Folate biosynthesis in [Haemophilus] ducreyi 35000HP
Subsystem of KBase model GCF_000007945.1, a genome-scale metabolic model of [Haemophilus] ducreyi 35000HP. It holds 15 reactions and 9 genes.
The model file names no subsystems; reactions are grouped by the subsystem or pathway that their identifiers have in BiGG, VMH, KEGG or MetaCyc, so a group may be only a fragment of its pathway.

1. 5,6,7,8-tetrahydrobiopterin:NAD+ oxidoreductase (rxn01313_c0), EC 1.5.1.34, 1.6.99.7
   NADH + H+ + Dihydrobiopterin <=> NAD + Tetrahydrobiopterin  (cytosol)
   Genes: HD_RS06085
   KEGG R01793

2. 5,6,7,8-tetrahydrobiopterin:NADP+ oxidoreductase (rxn01314_c0), EC 1.5.1.34
   NADPH + H+ + Dihydrobiopterin <=> NADP + Tetrahydrobiopterin  (cytosol)
   Genes: HD_RS06085
   KEGG R01794

3. chorismate:L-glutamine aminotransferase (rxn01257_c0), EC 2.6.1.85
   L-Glutamine + Chorismate <=> L-Glutamate + ADC  (cytosol)
   Genes: HD_RS01675 or HD_RS01685
   KEGG R01716

4. 7,8-dihydropteroate:L-glutamate ligase (ADP-forming) (rxn01603_c0), EC 6.3.2.12, 6.3.2.17
   ATP + L-Glutamate + Dihydropteroate => ADP + Phosphate + H+ + Dihydrofolate  (cytosol)
   Genes: HD_RS05990
   KEGG R02237

5. Tetrahydrofolate:L-glutamate gamma-ligase (ADP-forming) (rxn00689_c0), EC 6.3.2.17
   ATP + L-Glutamate + Tetrahydrofolate => ADP + Phosphate + H+ + THF-L-glutamate  (cytosol)
   Genes: HD_RS05990
   KEGG R00942

6. 4-amino-4-deoxychorismate pyruvate-lyase (rxn03841_c0), EC 4.1.3.38
   ADC => Pyruvate + H+ + ABEE  (cytosol)
   Genes: HD_RS01690
   KEGG R05553

7. 2-amino-4-hydroxy-6-hydroxymethyl-7,8-dihydropteridine-diphosphate:4-aminobenzoate 2-amino-4-hydroxydihydropteridine-6-methenyltransferase (rxn02201_c0), EC 2.5.1.15
   ABEE + 2-Amino-4-hydroxy-6-hydroxymethyl-7-8-dihydropteridinediphosphate => PPi + H+ + Dihydropteroate  (cytosol)
   Genes: HD_RS02630
   KEGG R03067

8. 2-amino-4-hydroxy-6-hydroxymethyl-7,8-dihydropteridine:4-aminobenzoate 2-amino-4-hydroxydihydropteridine-6-methenyltransferase (rxn02200_c0), EC 2.5.1.15
   ABEE + 6-hydroxymethyl dihydropterin <=> H2O + Dihydropteroate  (cytosol)
   Genes: HD_RS02630
   KEGG R03066

9. GTP 8,9-hydrolase (rxn00302_c0), EC 3.5.4.16
   H2O + GTP => Formamidopyrimidine nucleoside triphosphate  (cytosol)
   Genes: HD_RS04540
   KEGG R00428

10. formamidopyrimidine nucleoside triphosphate amidohydrolase (rxn03419_c0), EC 3.5.4.16
   H2O + Formamidopyrimidine nucleoside triphosphate <=> Formate + H+ + 2,5-Diaminopyrimidine nucleoside triphosphate  (cytosol)
   Genes: HD_RS04540
   KEGG R05046

11. 2,5-Diaminopyrimidine nucleoside triphosphate mutase (rxn03421_c0), EC 3.5.4.16
   2,5-Diaminopyrimidine nucleoside triphosphate <=> 2,5-Diamino-6-(5'-triphosphoryl-3',4'-trihydroxy-2'-oxopentyl)- amino-4-oxopyrimidine  (cytosol)
   Genes: HD_RS04540
   KEGG R05048

12. 2-Amino-4-hydroxy-6-(erythro-1,2,3-trihydroxypropyl) dihydropteridine triphosphate hydrolase (rxn03174_c0), EC 3.5.4.16
   2,5-Diamino-6-(5'-triphosphoryl-3',4'-trihydroxy-2'-oxopentyl)- amino-4-oxopyrimidine => H2O + 7,8-Dihydroneopterin 3'-triphosphate  (cytosol)
   Genes: HD_RS04540
   KEGG R04639

13. 2-Amino-4-hydroxy-6-(erythro-1,2,3-trihydroxypropyl) dihydropteridine triphosphate phosphohydrolase (alkaline optimum) (rxn03167_c0), EC 3.1.3.1
   3 H2O + 7,8-Dihydroneopterin 3'-triphosphate => 3 Phosphate + 3 H+ + Dihydroneopterin  (cytosol)
   KEGG R04620

14. 2-amino-4-hydroxy-6-(D-erythro-1,2,3-trihydroxypropyl)-7,8-dihydropteridine glycolaldehyde-lyase (rxn02504_c0), EC 4.1.2.25
   Dihydroneopterin <=> Glycolaldehyde + 6-hydroxymethyl dihydropterin  (cytosol)
   Genes: HD_RS04025
   KEGG R03504

15. ATP:2-amino-4-hydroxy-6-hydroxymethyl-7,8-dihydropteridine 6'-pyrophosphotransferase (rxn02503_c0), EC 2.7.6.3
   ATP + 6-hydroxymethyl dihydropterin <=> AMP + H+ + 2-Amino-4-hydroxy-6-hydroxymethyl-7-8-dihydropteridinediphosphate  (cytosol)
   Genes: HD_RS02450
   KEGG R03503